N-Glycan biosynthesis in an organism or community that the file does not name
Subsystem of model_Cauris2020 (icakin/Candidas), a genome-scale metabolic model of an organism or community that the file does not name. It holds 3 reactions and 4 genes.

reaction | equation | compartment | EC | gene rule | PMID
R01018__cyto: CTP + Dolichol <=> CDP + Dolichyl phosphate | C00381_Dolichol + C00063_CTP ⇌ C00112_CDP + C00110_Dolichyl phosphate | cytoplasmic | 2.7.1.108 | XP_025342287.1 | -
R01004__cyto: Dolichyl diphosphate + H2O <=> Dolichyl phosphate + Orthophosphate | C00621_Dolichyl diphosphate + C00001 ⇌ C00009_Orthophosphate + C00110_Dolichyl phosphate | cytoplasmic | 3.6.1.43 | XP_025339803.1 | -
R01009__cyto: GDP-mannose + Dolichyl phosphate <=> GDP + Dolichyl phosphate D-mannose | C00096_GDP-mannose + C00110_Dolichyl phosphate ⇌ C00035_GDP + C03862_Dolichyl phosphate D-mannose | cytoplasmic | 2.4.1.83 | XP_025339630.1 or XP_025339981.1 | -

Genes: XP_025342287.1, XP_025339803.1, XP_025339630.1, XP_025339981.1